Riboflavin metabolism in Methylobacterium sp. Leaf92
Subsystem of Methylobacterium_sp__Leaf92_SEED_model (roschlec/phdproject), a genome-scale metabolic model of Methylobacterium sp. Leaf92. It holds 9 reactions and 8 genes.
The model file names no subsystems; reactions are grouped by the subsystem or pathway that their identifiers have in BiGG, VMH, KEGG or MetaCyc, so a group may be only a fragment of its pathway.

1. D ribulose 5 phosphate formate lyase L 3 4 dihydroxybutan 2 one 4 phosphate forming, EC 4.1.99.12
   D-Ribulose5-phosphate -> Formate + H+ + 3-4-dihydroxy-2-butanone4-phosphate  (cytosol_0)
   Genes: fig|1736248.4.peg.754 and fig|1736248.4.peg.754

2. 5 amino 6 D ribitylaminouracil butanedionetransferase, EC 2.5.1.78
   4--1-D-Ribitylamino-5-aminouracil + 3-4-dihydroxy-2-butanone4-phosphate <-> 2 H2O + Phosphate + H+ + 6-7-Dimethyl-8--1-D-ribityllumazine  (cytosol_0)
   Genes: fig|1736248.4.peg.579

3. 6 7 Dimethyl 8 1 D ribityllumazine 6 7 dimethyl 8 1 D ribityllumazine 2 3 butanediyltransferase, EC 2.5.1.9
   H+ + 2 6-7-Dimethyl-8--1-D-ribityllumazine -> Riboflavin + 4--1-D-Ribitylamino-5-aminouracil  (cytosol_0)
   Genes: fig|1736248.4.peg.574

4. ATP:riboflavin 5'-phosphotransferase, EC 2.7.1.26
   ATP + Riboflavin <-> ADP + FMN + H+  (cytosol_0)
   Genes: fig|1736248.4.peg.2249 and fig|1736248.4.peg.2249

5. ATP:FMN adenylyltransferase, EC 2.7.7.2
   ATP + FMN -> PPi + FAD  (cytosol_0)
   Genes: fig|1736248.4.peg.2249 and fig|1736248.4.peg.2249

6. GTP 7 8 8 9 dihydrolase diphosphate forming, EC 3.5.4.25
   3 H2O + GTP -> PPi + Formate + 3 H+ + 2,5-Diamino-6-(5'-phosphoribosylamino)-4-pyrimidineone  (cytosol_0)
   Genes: fig|1736248.4.peg.754

7. 2 5 Diamino 6 hydroxy 4 5 phosphoribosylamino pyrimidine 2 aminohydrolase, EC 3.5.4.26
   H2O + H+ + 2,5-Diamino-6-(5'-phosphoribosylamino)-4-pyrimidineone -> NH3 + 5-Amino-6--5-phosphoribosylaminouracil  (cytosol_0)
   Genes: (fig|1736248.4.peg.573 and fig|1736248.4.peg.573) or (fig|1736248.4.peg.4261 or fig|1736248.4.peg.721 or fig|1736248.4.peg.4293)

8. 5-amino-6-(5-phosphoribitylamino)uracil:NADP+ 1'-oxidoreductase, EC 1.1.1.193
   NADP + 5-Amino-6--5-phosphoribitylaminouracil <-> NADPH + H+ + 5-Amino-6--5-phosphoribosylaminouracil  (cytosol_0)
   Genes: fig|1736248.4.peg.573 or fig|1736248.4.peg.573

9. pyrimidine phosphatase, EC 3.1.3.-, 3.1.3.104
   H2O + 5-Amino-6--5-phosphoribitylaminouracil -> Phosphate + 4--1-D-Ribitylamino-5-aminouracil  (cytosol_0)
   Genes: unknown gene